One subsystem of EMBL GEMs Eubacterium sulci ATCC 35585, a genome-scale metabolic model of Eubacterium sulci ATCC 35585: 5 reactions and 4 genes.
The model file names no subsystems; reactions are grouped by the subsystem or pathway that their identifiers have in BiGG, VMH, KEGG or MetaCyc, so a group may be only a fragment of its pathway.

reaction | equation | compartment | EC | gene rule | PMID
Calcium transport via ABC system | ATP [cytosol] + H2O [cytosol] + Calcium [extracellular space] → ADP [cytosol] + Calcium [cytosol] + H+ [cytosol] + Phosphate [cytosol] | several | 3.6.3.8 | WP_034811111.1 | -
L-Lactate dehydrogenase (ubiquinone) | L-Lactate + Ubiquinone-8 → Pyruvate + Ubiquinol-8 | cytosol | 1.1.2.3 | WP_050330098.1 | -
L-Lactate dehydrogenase (menaquinone) | L-Lactate + Menaquinone 8 → Menaquinol 8 + Pyruvate | cytosol | 1.1.2.3 | WP_050330098.1 | -
NAD transhydrogenase | NAD+ + NADPH → NADH + NADP+ | cytosol | 1.6.1.3 | WP_034812038.1 | -
Thioredoxin reductase (NADPH) | H+ + NADPH + Oxidized thioredoxin → NADP+ + Reduced thioredoxin | cytosol | 1.8.1.9 | WP_034812350.1 | -

Subsystem: Oxidative Phosphorylation